Exopolysaccharide biosynthesis - Paenibacillus sp. FSL R5-0345
KEGG pathway paef00543
Organism: Paenibacillus sp. FSL R5-0345 (Prokaryotes > Bacteria > Bacilli > Paenibacillus)
Derived from the reference map by orthology, which does not show that the pathway is active here.
Class: Metabolism > Glycan biosynthesis and metabolism

Extracellular polysaccharides or exopolysaccharides (EPS) are diverse macromolecules synthesized by microorganisms and secreted into the surrounding environment. Major parts of biofilms for bacterial communities are formed by exopolysaccharides, such as colonic acid, alginate, Psl polysaccharide, poly-N-acetyl-glucosamine and vibrio polysaccharide. Other examples of EPSs include amylovoran and stewartan in plant-pathogenic bacteria, as well as industrially used xanthan.

Genes:
* R50345_01305: hypothetical protein [K16710]
* R50345_28690: UDP-phosphate N-acetylglucosaminyl 1-phosphate transferase [K02851; EC 2.7.8.33, 2.7.8.35]
* R50345_21080: acetyltransferase [K19294]
* R50345_03845: alginate regulatory protein [K19294]
* R50345_03840: hypothetical protein [K19295]
* R50345_10010: hypothetical protein [K00640; EC 2.3.1.30]
* R50345_28020: serine acetyltransferase [K00640; EC 2.3.1.30]
